One subsystem of output_orthofinder_from_UTI89 (PaulineGHG/aucomana), a genome-scale metabolic model of an organism or community that the file does not name: 4 reactions and 5 genes.

- β-D-fructofuranose + ATP -> H+ + β-D-fructofuranose 6-phosphate + ADP in the cytosol. hypothetical protein, encoded by (ECIAI1_2427) or (ECIAI1_2427).
- D-glucopyranose 6-phosphate <-> β-D-fructofuranose 6-phosphate in the cytosol. glucose-6-phosphate isomerase, encoded by ECIAI1_4250.
- α-D-glucopyranose 1-phosphate + H+ + UTP <-> UDP-α-D-glucose + diphosphate in the cytosol. putative UTP--glucose-1-phosphate uridylyltransferase, encoded by (ECIAI1_2116) or (ECIAI1_1256).
- α-D-glucopyranose 1-phosphate <-> D-glucopyranose 6-phosphate in the cytosol. phosphoglucomutase, encoded by ECIAI1_0667.

Genes: ECIAI1_2427, ECIAI1_2116, ECIAI1_1256, ECIAI1_4250, ECIAI1_0667

Subsystem: sucrose degradation II (sucrose synthase)